One subsystem of metaCycRxns (SysBioChalmers/RAVEN), a genome-scale metabolic model of an organism or community that the file does not name: 4 reactions.

1. RXN-7226
   DMAPP + 2'-Hydroxygenistein → 2,3-dehydrokievitone + PPi

2. RXN-7227
   2,3-dehydrokievitone + NADPH + H+ → Kievitone + NADP

3. RXN-7224, EC 1.3.1.51
   2'-Hydroxygenistein + NADPH + H+ → (+-)-Dalbergioidin + NADP

4. RXN-7225
   DMAPP + (+-)-Dalbergioidin → Kievitone + PPi

Subsystem: kievitone biosynthesis